Transport in an organism or community that the file does not name (part 92 of 111)
Subsystem of modelKMX_Inulinase (edkerk/pcSecYeastSpecies), a genome-scale metabolic model of an organism or community that the file does not name. It holds 21474 reactions and 269 genes.
The model file names no subsystems; reactions are grouped by the subsystem or pathway that their identifiers have in BiGG, VMH, KEGG or MetaCyc, so a group may be only a fragment of its pathway.

16813. symport: H+, L-tryptophan [e]=>[c] (r_1377_25)
   H+ [extracellular] + L-tryptophan [extracellular] -> H+ [cytoplasm] + L-tryptophan [cytoplasm]
   Genes: KLMA_30352

16814. antiport: H+ vs L-tryptophan [e]<=>[c] (r_1473_3_rvs)
   L-tryptophan [cytoplasm] + H+ [extracellular] -> H+ [cytoplasm] + L-tryptophan [extracellular]
   Genes: KLMA_60074

16815. symport: H+, L-tryptophan [e]=>[c] (r_1377_26)
   H+ [extracellular] + L-tryptophan [extracellular] -> H+ [cytoplasm] + L-tryptophan [cytoplasm]
   Genes: KLMA_50507

16816. antiport: H+ vs L-tryptophan [e]<=>[c] (r_1473_4_rvs)
   L-tryptophan [cytoplasm] + H+ [extracellular] -> H+ [cytoplasm] + L-tryptophan [extracellular]
   Genes: KLMA_10789

16817. symport: H+, L-tryptophan [e]=>[c] (r_1377_27)
   H+ [extracellular] + L-tryptophan [extracellular] -> H+ [cytoplasm] + L-tryptophan [cytoplasm]
   Genes: KLMA_10532

16818. antiport: H+ vs L-tryptophan [e]<=>[c] (r_1473_5_rvs)
   L-tryptophan [cytoplasm] + H+ [extracellular] -> H+ [cytoplasm] + L-tryptophan [extracellular]
   Genes: KLMA_10394

16819. symport: H+, L-tryptophan [e]=>[c] (r_1377_28)
   H+ [extracellular] + L-tryptophan [extracellular] -> H+ [cytoplasm] + L-tryptophan [cytoplasm]
   Genes: KLMA_10386

16820. antiport: H+ vs L-tryptophan [e]<=>[c] (r_1473_6_rvs)
   L-tryptophan [cytoplasm] + H+ [extracellular] -> H+ [cytoplasm] + L-tryptophan [extracellular]
   Genes: KLMA_10071

16821. symport: H+, L-tryptophan [e]=>[c] (r_1377_29)
   H+ [extracellular] + L-tryptophan [extracellular] -> H+ [cytoplasm] + L-tryptophan [cytoplasm]
   Genes: KLMA_70384

16822. antiport: H+ vs L-tryptophan [e]<=>[c] (r_1473_7_rvs)
   L-tryptophan [cytoplasm] + H+ [extracellular] -> H+ [cytoplasm] + L-tryptophan [extracellular]
   Genes: KLMA_80054

16823. symport: H+, L-tryptophan [e]=>[c] (r_1377_3)
   H+ [extracellular] + L-tryptophan [extracellular] -> H+ [cytoplasm] + L-tryptophan [cytoplasm]
   Genes: KLMA_20681

16824. antiport: H+ vs L-tryptophan [e]<=>[c] (r_1473_8_rvs)
   L-tryptophan [cytoplasm] + H+ [extracellular] -> H+ [cytoplasm] + L-tryptophan [extracellular]
   Genes: KLMA_80071

16825. symport: H+, L-tryptophan [e]=>[c] (r_1377_30)
   H+ [extracellular] + L-tryptophan [extracellular] -> H+ [cytoplasm] + L-tryptophan [cytoplasm]
   Genes: KLMA_80006

16826. antiport: H+ vs L-tryptophan [e]<=>[c] (r_1473_9_rvs)
   L-tryptophan [cytoplasm] + H+ [extracellular] -> H+ [cytoplasm] + L-tryptophan [extracellular]
   Genes: KLMA_10009

16827. symport: H+, L-tryptophan [e]=>[c] (r_1377_31)
   H+ [extracellular] + L-tryptophan [extracellular] -> H+ [cytoplasm] + L-tryptophan [cytoplasm]
   Genes: KLMA_80007

16828. symport: H+, L-tryptophan [e]=>[c] (r_1377_32)
   H+ [extracellular] + L-tryptophan [extracellular] -> H+ [cytoplasm] + L-tryptophan [cytoplasm]
   Genes: KLMA_60557

16829. symport: H+, L-tryptophan [e]=>[c] (r_1377_4)
   H+ [extracellular] + L-tryptophan [extracellular] -> H+ [cytoplasm] + L-tryptophan [cytoplasm]
   Genes: KLMA_10102

16830. symport: H+, L-tryptophan [e]=>[c] (r_1377_5)
   H+ [extracellular] + L-tryptophan [extracellular] -> H+ [cytoplasm] + L-tryptophan [cytoplasm]
   Genes: KLMA_70424

16831. symport: H+, L-tryptophan [e]=>[c] (r_1377_6)
   H+ [extracellular] + L-tryptophan [extracellular] -> H+ [cytoplasm] + L-tryptophan [cytoplasm]
   Genes: KLMA_80233

16832. symport: H+, L-tryptophan [e]=>[c] (r_1377_7)
   H+ [extracellular] + L-tryptophan [extracellular] -> H+ [cytoplasm] + L-tryptophan [cytoplasm]
   Genes: KLMA_70152

16833. symport: H+, L-tryptophan [e]=>[c] (r_1377_8)
   H+ [extracellular] + L-tryptophan [extracellular] -> H+ [cytoplasm] + L-tryptophan [cytoplasm]
   Genes: KLMA_80122

16834. symport: H+, L-tryptophan [e]=>[c] (r_1377_9)
   H+ [extracellular] + L-tryptophan [extracellular] -> H+ [cytoplasm] + L-tryptophan [cytoplasm]
   Genes: KLMA_40123

16835. antiport: H+ vs L-tryptophan [e]<=>[c] (r_1473_10_fwd)
   H+ [cytoplasm] + L-tryptophan [extracellular] -> L-tryptophan [cytoplasm] + H+ [extracellular]
   Genes: KLMA_30001

16836. antiport: H+ vs L-tryptophan [e]<=>[c] (r_1473_11_fwd)
   H+ [cytoplasm] + L-tryptophan [extracellular] -> L-tryptophan [cytoplasm] + H+ [extracellular]
   Genes: KLMA_50001

16837. antiport: H+ vs L-tryptophan [e]<=>[c] (r_1473_12_fwd)
   H+ [cytoplasm] + L-tryptophan [extracellular] -> L-tryptophan [cytoplasm] + H+ [extracellular]
   Genes: KLMA_60558

16838. antiport: H+ vs L-tryptophan [e]<=>[c] (r_1473_13_fwd)
   H+ [cytoplasm] + L-tryptophan [extracellular] -> L-tryptophan [cytoplasm] + H+ [extracellular]
   Genes: KLMA_70001

16839. antiport: H+ vs L-tryptophan [e]<=>[c] (r_1473_14_fwd)
   H+ [cytoplasm] + L-tryptophan [extracellular] -> L-tryptophan [cytoplasm] + H+ [extracellular]
   Genes: KLMA_20366

16840. antiport: H+ vs L-tryptophan [e]<=>[c] (r_1473_15_fwd)
   H+ [cytoplasm] + L-tryptophan [extracellular] -> L-tryptophan [cytoplasm] + H+ [extracellular]
   Genes: KLMA_30073

16841. antiport: H+ vs L-tryptophan [e]<=>[c] (r_1473_16_fwd)
   H+ [cytoplasm] + L-tryptophan [extracellular] -> L-tryptophan [cytoplasm] + H+ [extracellular]
   Genes: KLMA_80416

16842. antiport: H+ vs L-tryptophan [e]<=>[c] (r_1473_17_fwd)
   H+ [cytoplasm] + L-tryptophan [extracellular] -> L-tryptophan [cytoplasm] + H+ [extracellular]
   Genes: KLMA_50233

16843. antiport: H+ vs L-tryptophan [e]<=>[c] (r_1473_18_fwd)
   H+ [cytoplasm] + L-tryptophan [extracellular] -> L-tryptophan [cytoplasm] + H+ [extracellular]
   Genes: KLMA_50232

16844. antiport: H+ vs L-tryptophan [e]<=>[c] (r_1473_19_fwd)
   H+ [cytoplasm] + L-tryptophan [extracellular] -> L-tryptophan [cytoplasm] + H+ [extracellular]
   Genes: KLMA_10532

16845. antiport: H+ vs L-tryptophan [e]<=>[c] (r_1473_1_fwd)
   H+ [cytoplasm] + L-tryptophan [extracellular] -> L-tryptophan [cytoplasm] + H+ [extracellular]
   Genes: KLMA_80174

16846. antiport: H+ vs L-tryptophan [e]<=>[c] (r_1473_20_fwd)
   H+ [cytoplasm] + L-tryptophan [extracellular] -> L-tryptophan [cytoplasm] + H+ [extracellular]
   Genes: KLMA_40096

16847. antiport: H+ vs L-tryptophan [e]<=>[c] (r_1473_21_fwd)
   H+ [cytoplasm] + L-tryptophan [extracellular] -> L-tryptophan [cytoplasm] + H+ [extracellular]
   Genes: KLMA_20544

16848. antiport: H+ vs L-tryptophan [e]<=>[c] (r_1473_22_fwd)
   H+ [cytoplasm] + L-tryptophan [extracellular] -> L-tryptophan [cytoplasm] + H+ [extracellular]
   Genes: KLMA_20151

16849. antiport: H+ vs L-tryptophan [e]<=>[c] (r_1473_23_fwd)
   H+ [cytoplasm] + L-tryptophan [extracellular] -> L-tryptophan [cytoplasm] + H+ [extracellular]
   Genes: KLMA_40084

16850. antiport: H+ vs L-tryptophan [e]<=>[c] (r_1473_24_fwd)
   H+ [cytoplasm] + L-tryptophan [extracellular] -> L-tryptophan [cytoplasm] + H+ [extracellular]
   Genes: KLMA_50139

16851. antiport: H+ vs L-tryptophan [e]<=>[c] (r_1473_2_fwd)
   H+ [cytoplasm] + L-tryptophan [extracellular] -> L-tryptophan [cytoplasm] + H+ [extracellular]
   Genes: KLMA_40123

16852. antiport: H+ vs L-tryptophan [e]<=>[c] (r_1473_3_fwd)
   H+ [cytoplasm] + L-tryptophan [extracellular] -> L-tryptophan [cytoplasm] + H+ [extracellular]
   Genes: KLMA_60074

16853. antiport: H+ vs L-tryptophan [e]<=>[c] (r_1473_4_fwd)
   H+ [cytoplasm] + L-tryptophan [extracellular] -> L-tryptophan [cytoplasm] + H+ [extracellular]
   Genes: KLMA_10789

16854. antiport: H+ vs L-tryptophan [e]<=>[c] (r_1473_5_fwd)
   H+ [cytoplasm] + L-tryptophan [extracellular] -> L-tryptophan [cytoplasm] + H+ [extracellular]
   Genes: KLMA_10394

16855. antiport: H+ vs L-tryptophan [e]<=>[c] (r_1473_6_fwd)
   H+ [cytoplasm] + L-tryptophan [extracellular] -> L-tryptophan [cytoplasm] + H+ [extracellular]
   Genes: KLMA_10071

16856. antiport: H+ vs L-tryptophan [e]<=>[c] (r_1473_7_fwd)
   H+ [cytoplasm] + L-tryptophan [extracellular] -> L-tryptophan [cytoplasm] + H+ [extracellular]
   Genes: KLMA_80054

16857. antiport: H+ vs L-tryptophan [e]<=>[c] (r_1473_8_fwd)
   H+ [cytoplasm] + L-tryptophan [extracellular] -> L-tryptophan [cytoplasm] + H+ [extracellular]
   Genes: KLMA_80071

16858. antiport: H+ vs L-tryptophan [e]<=>[c] (r_1473_9_fwd)
   H+ [cytoplasm] + L-tryptophan [extracellular] -> L-tryptophan [cytoplasm] + H+ [extracellular]
   Genes: KLMA_10009

16859. active diffusion: L-tyrosine [c]=>[e] (r_1272_1)
   ATP [cytoplasm] + H2O [cytoplasm] + L-tyrosine [cytoplasm] -> H+ [cytoplasm] + ADP [cytoplasm] + phosphate [cytoplasm] + L-tyrosine [extracellular]
   Genes: KLMA_20471

16860. active diffusion: L-tyrosine [e]=>[c] (r_1273_1)
   ATP [cytoplasm] + H2O [cytoplasm] + L-tyrosine [extracellular] -> H+ [cytoplasm] + ADP [cytoplasm] + phosphate [cytoplasm] + L-tyrosine [cytoplasm]
   Genes: KLMA_10655

16861. active diffusion: L-tyrosine [c]=>[e] (r_1272_2)
   ATP [cytoplasm] + H2O [cytoplasm] + L-tyrosine [cytoplasm] -> H+ [cytoplasm] + ADP [cytoplasm] + phosphate [cytoplasm] + L-tyrosine [extracellular]
   Genes: KLMA_10655

16862. active diffusion: L-tyrosine [e]=>[c] (r_1273_2)
   ATP [cytoplasm] + H2O [cytoplasm] + L-tyrosine [extracellular] -> H+ [cytoplasm] + ADP [cytoplasm] + phosphate [cytoplasm] + L-tyrosine [cytoplasm]
   Genes: KLMA_40244

16863. active diffusion: L-tyrosine [c]=>[e] (r_1272_3)
   ATP [cytoplasm] + H2O [cytoplasm] + L-tyrosine [cytoplasm] -> H+ [cytoplasm] + ADP [cytoplasm] + phosphate [cytoplasm] + L-tyrosine [extracellular]
   Genes: KLMA_40244

16864. active diffusion: L-tyrosine [e]=>[c] (r_1273_3)
   ATP [cytoplasm] + H2O [cytoplasm] + L-tyrosine [extracellular] -> H+ [cytoplasm] + ADP [cytoplasm] + phosphate [cytoplasm] + L-tyrosine [cytoplasm]
   Genes: KLMA_40245

16865. active diffusion: L-tyrosine [c]=>[e] (r_1272_4)
   ATP [cytoplasm] + H2O [cytoplasm] + L-tyrosine [cytoplasm] -> H+ [cytoplasm] + ADP [cytoplasm] + phosphate [cytoplasm] + L-tyrosine [extracellular]
   Genes: KLMA_40245

16866. active diffusion: L-tyrosine [e]=>[c] (r_1273_4)
   ATP [cytoplasm] + H2O [cytoplasm] + L-tyrosine [extracellular] -> H+ [cytoplasm] + ADP [cytoplasm] + phosphate [cytoplasm] + L-tyrosine [cytoplasm]
   Genes: KLMA_10653

16867. active diffusion: L-tyrosine [c]=>[e] (r_1272_5)
   ATP [cytoplasm] + H2O [cytoplasm] + L-tyrosine [cytoplasm] -> H+ [cytoplasm] + ADP [cytoplasm] + phosphate [cytoplasm] + L-tyrosine [extracellular]
   Genes: KLMA_10653

16868. symport: H+, L-tyrosine [e]=>[c] (r_1378_1)
   H+ [extracellular] + L-tyrosine [extracellular] -> H+ [cytoplasm] + L-tyrosine [cytoplasm]
   Genes: KLMA_50040

16869. antiport: H+ vs L-tyrosine [e]<=>[c] (r_1474_10_rvs)
   H+ [extracellular] + L-tyrosine [cytoplasm] -> H+ [cytoplasm] + L-tyrosine [extracellular]
   Genes: KLMA_30001

16870. symport: H+, L-tyrosine [e]=>[c] (r_1378_10)
   H+ [extracellular] + L-tyrosine [extracellular] -> H+ [cytoplasm] + L-tyrosine [cytoplasm]
   Genes: KLMA_10005

16871. antiport: H+ vs L-tyrosine [e]<=>[c] (r_1474_11_rvs)
   H+ [extracellular] + L-tyrosine [cytoplasm] -> H+ [cytoplasm] + L-tyrosine [extracellular]
   Genes: KLMA_50001

16872. symport: H+, L-tyrosine [e]=>[c] (r_1378_11)
   H+ [extracellular] + L-tyrosine [extracellular] -> H+ [cytoplasm] + L-tyrosine [cytoplasm]
   Genes: KLMA_20833

16873. antiport: H+ vs L-tyrosine [e]<=>[c] (r_1474_12_rvs)
   H+ [extracellular] + L-tyrosine [cytoplasm] -> H+ [cytoplasm] + L-tyrosine [extracellular]
   Genes: KLMA_60558

16874. symport: H+, L-tyrosine [e]=>[c] (r_1378_12)
   H+ [extracellular] + L-tyrosine [extracellular] -> H+ [cytoplasm] + L-tyrosine [cytoplasm]
   Genes: KLMA_50637

16875. antiport: H+ vs L-tyrosine [e]<=>[c] (r_1474_13_rvs)
   H+ [extracellular] + L-tyrosine [cytoplasm] -> H+ [cytoplasm] + L-tyrosine [extracellular]
   Genes: KLMA_70001

16876. symport: H+, L-tyrosine [e]=>[c] (r_1378_13)
   H+ [extracellular] + L-tyrosine [extracellular] -> H+ [cytoplasm] + L-tyrosine [cytoplasm]
   Genes: KLMA_10106

16877. antiport: H+ vs L-tyrosine [e]<=>[c] (r_1474_14_rvs)
   H+ [extracellular] + L-tyrosine [cytoplasm] -> H+ [cytoplasm] + L-tyrosine [extracellular]
   Genes: KLMA_20366

16878. symport: H+, L-tyrosine [e]=>[c] (r_1378_14)
   H+ [extracellular] + L-tyrosine [extracellular] -> H+ [cytoplasm] + L-tyrosine [cytoplasm]
   Genes: KLMA_60074

16879. antiport: H+ vs L-tyrosine [e]<=>[c] (r_1474_15_rvs)
   H+ [extracellular] + L-tyrosine [cytoplasm] -> H+ [cytoplasm] + L-tyrosine [extracellular]
   Genes: KLMA_30073

16880. symport: H+, L-tyrosine [e]=>[c] (r_1378_15)
   H+ [extracellular] + L-tyrosine [extracellular] -> H+ [cytoplasm] + L-tyrosine [cytoplasm]
   Genes: KLMA_10394

16881. antiport: H+ vs L-tyrosine [e]<=>[c] (r_1474_16_rvs)
   H+ [extracellular] + L-tyrosine [cytoplasm] -> H+ [cytoplasm] + L-tyrosine [extracellular]
   Genes: KLMA_80416

16882. symport: H+, L-tyrosine [e]=>[c] (r_1378_16)
   H+ [extracellular] + L-tyrosine [extracellular] -> H+ [cytoplasm] + L-tyrosine [cytoplasm]
   Genes: KLMA_10071

16883. antiport: H+ vs L-tyrosine [e]<=>[c] (r_1474_17_rvs)
   H+ [extracellular] + L-tyrosine [cytoplasm] -> H+ [cytoplasm] + L-tyrosine [extracellular]
   Genes: KLMA_50233

16884. symport: H+, L-tyrosine [e]=>[c] (r_1378_17)
   H+ [extracellular] + L-tyrosine [extracellular] -> H+ [cytoplasm] + L-tyrosine [cytoplasm]
   Genes: KLMA_80054

16885. antiport: H+ vs L-tyrosine [e]<=>[c] (r_1474_18_rvs)
   H+ [extracellular] + L-tyrosine [cytoplasm] -> H+ [cytoplasm] + L-tyrosine [extracellular]
   Genes: KLMA_50232

16886. symport: H+, L-tyrosine [e]=>[c] (r_1378_18)
   H+ [extracellular] + L-tyrosine [extracellular] -> H+ [cytoplasm] + L-tyrosine [cytoplasm]
   Genes: KLMA_30509

16887. antiport: H+ vs L-tyrosine [e]<=>[c] (r_1474_19_rvs)
   H+ [extracellular] + L-tyrosine [cytoplasm] -> H+ [cytoplasm] + L-tyrosine [extracellular]
   Genes: KLMA_10532

16888. symport: H+, L-tyrosine [e]=>[c] (r_1378_19)
   H+ [extracellular] + L-tyrosine [extracellular] -> H+ [cytoplasm] + L-tyrosine [cytoplasm]
   Genes: KLMA_10107

16889. antiport: H+ vs L-tyrosine [e]<=>[c] (r_1474_1_rvs)
   H+ [extracellular] + L-tyrosine [cytoplasm] -> H+ [cytoplasm] + L-tyrosine [extracellular]
   Genes: KLMA_80174

16890. symport: H+, L-tyrosine [e]=>[c] (r_1378_2)
   H+ [extracellular] + L-tyrosine [extracellular] -> H+ [cytoplasm] + L-tyrosine [cytoplasm]
   Genes: KLMA_70214

16891. antiport: H+ vs L-tyrosine [e]<=>[c] (r_1474_20_rvs)
   H+ [extracellular] + L-tyrosine [cytoplasm] -> H+ [cytoplasm] + L-tyrosine [extracellular]
   Genes: KLMA_40096

16892. symport: H+, L-tyrosine [e]=>[c] (r_1378_20)
   H+ [extracellular] + L-tyrosine [extracellular] -> H+ [cytoplasm] + L-tyrosine [cytoplasm]
   Genes: KLMA_30073

16893. antiport: H+ vs L-tyrosine [e]<=>[c] (r_1474_21_rvs)
   H+ [extracellular] + L-tyrosine [cytoplasm] -> H+ [cytoplasm] + L-tyrosine [extracellular]
   Genes: KLMA_20544

16894. symport: H+, L-tyrosine [e]=>[c] (r_1378_21)
   H+ [extracellular] + L-tyrosine [extracellular] -> H+ [cytoplasm] + L-tyrosine [cytoplasm]
   Genes: KLMA_80416

16895. antiport: H+ vs L-tyrosine [e]<=>[c] (r_1474_22_rvs)
   H+ [extracellular] + L-tyrosine [cytoplasm] -> H+ [cytoplasm] + L-tyrosine [extracellular]
   Genes: KLMA_20151

16896. symport: H+, L-tyrosine [e]=>[c] (r_1378_22)
   H+ [extracellular] + L-tyrosine [extracellular] -> H+ [cytoplasm] + L-tyrosine [cytoplasm]
   Genes: KLMA_30017

16897. antiport: H+ vs L-tyrosine [e]<=>[c] (r_1474_23_rvs)
   H+ [extracellular] + L-tyrosine [cytoplasm] -> H+ [cytoplasm] + L-tyrosine [extracellular]
   Genes: KLMA_40084

16898. symport: H+, L-tyrosine [e]=>[c] (r_1378_23)
   H+ [extracellular] + L-tyrosine [extracellular] -> H+ [cytoplasm] + L-tyrosine [cytoplasm]
   Genes: KLMA_60221

16899. antiport: H+ vs L-tyrosine [e]<=>[c] (r_1474_24_rvs)
   H+ [extracellular] + L-tyrosine [cytoplasm] -> H+ [cytoplasm] + L-tyrosine [extracellular]
   Genes: KLMA_50139

16900. symport: H+, L-tyrosine [e]=>[c] (r_1378_24)
   H+ [extracellular] + L-tyrosine [extracellular] -> H+ [cytoplasm] + L-tyrosine [cytoplasm]
   Genes: KLMA_50232

16901. antiport: H+ vs L-tyrosine [e]<=>[c] (r_1474_2_rvs)
   H+ [extracellular] + L-tyrosine [cytoplasm] -> H+ [cytoplasm] + L-tyrosine [extracellular]
   Genes: KLMA_40123

16902. symport: H+, L-tyrosine [e]=>[c] (r_1378_25)
   H+ [extracellular] + L-tyrosine [extracellular] -> H+ [cytoplasm] + L-tyrosine [cytoplasm]
   Genes: KLMA_30352

16903. antiport: H+ vs L-tyrosine [e]<=>[c] (r_1474_3_rvs)
   H+ [extracellular] + L-tyrosine [cytoplasm] -> H+ [cytoplasm] + L-tyrosine [extracellular]
   Genes: KLMA_60074

16904. symport: H+, L-tyrosine [e]=>[c] (r_1378_26)
   H+ [extracellular] + L-tyrosine [extracellular] -> H+ [cytoplasm] + L-tyrosine [cytoplasm]
   Genes: KLMA_50507

16905. antiport: H+ vs L-tyrosine [e]<=>[c] (r_1474_4_rvs)
   H+ [extracellular] + L-tyrosine [cytoplasm] -> H+ [cytoplasm] + L-tyrosine [extracellular]
   Genes: KLMA_10789

16906. symport: H+, L-tyrosine [e]=>[c] (r_1378_27)
   H+ [extracellular] + L-tyrosine [extracellular] -> H+ [cytoplasm] + L-tyrosine [cytoplasm]
   Genes: KLMA_10532

16907. antiport: H+ vs L-tyrosine [e]<=>[c] (r_1474_5_rvs)
   H+ [extracellular] + L-tyrosine [cytoplasm] -> H+ [cytoplasm] + L-tyrosine [extracellular]
   Genes: KLMA_10394

16908. symport: H+, L-tyrosine [e]=>[c] (r_1378_28)
   H+ [extracellular] + L-tyrosine [extracellular] -> H+ [cytoplasm] + L-tyrosine [cytoplasm]
   Genes: KLMA_10386

16909. antiport: H+ vs L-tyrosine [e]<=>[c] (r_1474_6_rvs)
   H+ [extracellular] + L-tyrosine [cytoplasm] -> H+ [cytoplasm] + L-tyrosine [extracellular]
   Genes: KLMA_10071

16910. symport: H+, L-tyrosine [e]=>[c] (r_1378_29)
   H+ [extracellular] + L-tyrosine [extracellular] -> H+ [cytoplasm] + L-tyrosine [cytoplasm]
   Genes: KLMA_70384

16911. antiport: H+ vs L-tyrosine [e]<=>[c] (r_1474_7_rvs)
   H+ [extracellular] + L-tyrosine [cytoplasm] -> H+ [cytoplasm] + L-tyrosine [extracellular]
   Genes: KLMA_80054

16912. symport: H+, L-tyrosine [e]=>[c] (r_1378_3)
   H+ [extracellular] + L-tyrosine [extracellular] -> H+ [cytoplasm] + L-tyrosine [cytoplasm]
   Genes: KLMA_20681

16913. antiport: H+ vs L-tyrosine [e]<=>[c] (r_1474_8_rvs)
   H+ [extracellular] + L-tyrosine [cytoplasm] -> H+ [cytoplasm] + L-tyrosine [extracellular]
   Genes: KLMA_80071

16914. symport: H+, L-tyrosine [e]=>[c] (r_1378_30)
   H+ [extracellular] + L-tyrosine [extracellular] -> H+ [cytoplasm] + L-tyrosine [cytoplasm]
   Genes: KLMA_80006

16915. antiport: H+ vs L-tyrosine [e]<=>[c] (r_1474_9_rvs)
   H+ [extracellular] + L-tyrosine [cytoplasm] -> H+ [cytoplasm] + L-tyrosine [extracellular]
   Genes: KLMA_10009

16916. symport: H+, L-tyrosine [e]=>[c] (r_1378_31)
   H+ [extracellular] + L-tyrosine [extracellular] -> H+ [cytoplasm] + L-tyrosine [cytoplasm]
   Genes: KLMA_80007

16917. diffusion: L-tyrosine [e]<=>[c] (r_1666_10_rvs)
   L-tyrosine [cytoplasm] -> L-tyrosine [extracellular]
   Genes: KLMA_30276

16918. symport: H+, L-tyrosine [e]=>[c] (r_1378_32)
   H+ [extracellular] + L-tyrosine [extracellular] -> H+ [cytoplasm] + L-tyrosine [cytoplasm]
   Genes: KLMA_60557

16919. diffusion: L-tyrosine [e]<=>[c] (r_1666_11_rvs)
   L-tyrosine [cytoplasm] -> L-tyrosine [extracellular]
   Genes: KLMA_20151

16920. symport: H+, L-tyrosine [e]=>[c] (r_1378_4)
   H+ [extracellular] + L-tyrosine [extracellular] -> H+ [cytoplasm] + L-tyrosine [cytoplasm]
   Genes: KLMA_10102

16921. diffusion: L-tyrosine [e]<=>[c] (r_1666_12_rvs)
   L-tyrosine [cytoplasm] -> L-tyrosine [extracellular]
   Genes: KLMA_40084

16922. symport: H+, L-tyrosine [e]=>[c] (r_1378_5)
   H+ [extracellular] + L-tyrosine [extracellular] -> H+ [cytoplasm] + L-tyrosine [cytoplasm]
   Genes: KLMA_70424

16923. diffusion: L-tyrosine [e]<=>[c] (r_1666_13_rvs)
   L-tyrosine [cytoplasm] -> L-tyrosine [extracellular]
   Genes: KLMA_50139

16924. symport: H+, L-tyrosine [e]=>[c] (r_1378_6)
   H+ [extracellular] + L-tyrosine [extracellular] -> H+ [cytoplasm] + L-tyrosine [cytoplasm]
   Genes: KLMA_80233

16925. diffusion: L-tyrosine [e]<=>[c] (r_1666_1_rvs)
   L-tyrosine [cytoplasm] -> L-tyrosine [extracellular]
   Genes: KLMA_10519

16926. symport: H+, L-tyrosine [e]=>[c] (r_1378_7)
   H+ [extracellular] + L-tyrosine [extracellular] -> H+ [cytoplasm] + L-tyrosine [cytoplasm]
   Genes: KLMA_70152

16927. diffusion: L-tyrosine [e]<=>[c] (r_1666_2_rvs)
   L-tyrosine [cytoplasm] -> L-tyrosine [extracellular]
   Genes: KLMA_10008

16928. symport: H+, L-tyrosine [e]=>[c] (r_1378_8)
   H+ [extracellular] + L-tyrosine [extracellular] -> H+ [cytoplasm] + L-tyrosine [cytoplasm]
   Genes: KLMA_80122

16929. diffusion: L-tyrosine [e]<=>[c] (r_1666_3_rvs)
   L-tyrosine [cytoplasm] -> L-tyrosine [extracellular]
   Genes: KLMA_10010

16930. symport: H+, L-tyrosine [e]=>[c] (r_1378_9)
   H+ [extracellular] + L-tyrosine [extracellular] -> H+ [cytoplasm] + L-tyrosine [cytoplasm]
   Genes: KLMA_40123

16931. diffusion: L-tyrosine [e]<=>[c] (r_1666_4_rvs)
   L-tyrosine [cytoplasm] -> L-tyrosine [extracellular]
   Genes: KLMA_40087

16932. antiport: H+ vs L-tyrosine [e]<=>[c] (r_1474_10_fwd)
   H+ [cytoplasm] + L-tyrosine [extracellular] -> H+ [extracellular] + L-tyrosine [cytoplasm]
   Genes: KLMA_30001

16933. diffusion: L-tyrosine [e]<=>[c] (r_1666_5_rvs)
   L-tyrosine [cytoplasm] -> L-tyrosine [extracellular]
   Genes: KLMA_40627

16934. antiport: H+ vs L-tyrosine [e]<=>[c] (r_1474_11_fwd)
   H+ [cytoplasm] + L-tyrosine [extracellular] -> H+ [extracellular] + L-tyrosine [cytoplasm]
   Genes: KLMA_50001

16935. diffusion: L-tyrosine [e]<=>[c] (r_1666_6_rvs)
   L-tyrosine [cytoplasm] -> L-tyrosine [extracellular]
   Genes: KLMA_30001

16936. antiport: H+ vs L-tyrosine [e]<=>[c] (r_1474_12_fwd)
   H+ [cytoplasm] + L-tyrosine [extracellular] -> H+ [extracellular] + L-tyrosine [cytoplasm]
   Genes: KLMA_60558

16937. diffusion: L-tyrosine [e]<=>[c] (r_1666_7_rvs)
   L-tyrosine [cytoplasm] -> L-tyrosine [extracellular]
   Genes: KLMA_50001

16938. antiport: H+ vs L-tyrosine [e]<=>[c] (r_1474_13_fwd)
   H+ [cytoplasm] + L-tyrosine [extracellular] -> H+ [extracellular] + L-tyrosine [cytoplasm]
   Genes: KLMA_70001

16939. diffusion: L-tyrosine [e]<=>[c] (r_1666_8_rvs)
   L-tyrosine [cytoplasm] -> L-tyrosine [extracellular]
   Genes: KLMA_60558

16940. antiport: H+ vs L-tyrosine [e]<=>[c] (r_1474_14_fwd)
   H+ [cytoplasm] + L-tyrosine [extracellular] -> H+ [extracellular] + L-tyrosine [cytoplasm]
   Genes: KLMA_20366

16941. diffusion: L-tyrosine [e]<=>[c] (r_1666_9_rvs)
   L-tyrosine [cytoplasm] -> L-tyrosine [extracellular]
   Genes: KLMA_70001

16942. antiport: H+ vs L-tyrosine [e]<=>[c] (r_1474_15_fwd)
   H+ [cytoplasm] + L-tyrosine [extracellular] -> H+ [extracellular] + L-tyrosine [cytoplasm]
   Genes: KLMA_30073

16943. antiport: H+ vs L-tyrosine [e]<=>[c] (r_1474_16_fwd)
   H+ [cytoplasm] + L-tyrosine [extracellular] -> H+ [extracellular] + L-tyrosine [cytoplasm]
   Genes: KLMA_80416

16944. antiport: H+ vs L-tyrosine [e]<=>[c] (r_1474_17_fwd)
   H+ [cytoplasm] + L-tyrosine [extracellular] -> H+ [extracellular] + L-tyrosine [cytoplasm]
   Genes: KLMA_50233

16945. antiport: H+ vs L-tyrosine [e]<=>[c] (r_1474_18_fwd)
   H+ [cytoplasm] + L-tyrosine [extracellular] -> H+ [extracellular] + L-tyrosine [cytoplasm]
   Genes: KLMA_50232

16946. antiport: H+ vs L-tyrosine [e]<=>[c] (r_1474_19_fwd)
   H+ [cytoplasm] + L-tyrosine [extracellular] -> H+ [extracellular] + L-tyrosine [cytoplasm]
   Genes: KLMA_10532

16947. antiport: H+ vs L-tyrosine [e]<=>[c] (r_1474_1_fwd)
   H+ [cytoplasm] + L-tyrosine [extracellular] -> H+ [extracellular] + L-tyrosine [cytoplasm]
   Genes: KLMA_80174

16948. antiport: H+ vs L-tyrosine [e]<=>[c] (r_1474_20_fwd)
   H+ [cytoplasm] + L-tyrosine [extracellular] -> H+ [extracellular] + L-tyrosine [cytoplasm]
   Genes: KLMA_40096

16949. antiport: H+ vs L-tyrosine [e]<=>[c] (r_1474_21_fwd)
   H+ [cytoplasm] + L-tyrosine [extracellular] -> H+ [extracellular] + L-tyrosine [cytoplasm]
   Genes: KLMA_20544

16950. antiport: H+ vs L-tyrosine [e]<=>[c] (r_1474_22_fwd)
   H+ [cytoplasm] + L-tyrosine [extracellular] -> H+ [extracellular] + L-tyrosine [cytoplasm]
   Genes: KLMA_20151

16951. antiport: H+ vs L-tyrosine [e]<=>[c] (r_1474_23_fwd)
   H+ [cytoplasm] + L-tyrosine [extracellular] -> H+ [extracellular] + L-tyrosine [cytoplasm]
   Genes: KLMA_40084

16952. antiport: H+ vs L-tyrosine [e]<=>[c] (r_1474_24_fwd)
   H+ [cytoplasm] + L-tyrosine [extracellular] -> H+ [extracellular] + L-tyrosine [cytoplasm]
   Genes: KLMA_50139

16953. antiport: H+ vs L-tyrosine [e]<=>[c] (r_1474_2_fwd)
   H+ [cytoplasm] + L-tyrosine [extracellular] -> H+ [extracellular] + L-tyrosine [cytoplasm]
   Genes: KLMA_40123

16954. antiport: H+ vs L-tyrosine [e]<=>[c] (r_1474_3_fwd)
   H+ [cytoplasm] + L-tyrosine [extracellular] -> H+ [extracellular] + L-tyrosine [cytoplasm]
   Genes: KLMA_60074

16955. antiport: H+ vs L-tyrosine [e]<=>[c] (r_1474_4_fwd)
   H+ [cytoplasm] + L-tyrosine [extracellular] -> H+ [extracellular] + L-tyrosine [cytoplasm]
   Genes: KLMA_10789

16956. antiport: H+ vs L-tyrosine [e]<=>[c] (r_1474_5_fwd)
   H+ [cytoplasm] + L-tyrosine [extracellular] -> H+ [extracellular] + L-tyrosine [cytoplasm]
   Genes: KLMA_10394

16957. antiport: H+ vs L-tyrosine [e]<=>[c] (r_1474_6_fwd)
   H+ [cytoplasm] + L-tyrosine [extracellular] -> H+ [extracellular] + L-tyrosine [cytoplasm]
   Genes: KLMA_10071

16958. antiport: H+ vs L-tyrosine [e]<=>[c] (r_1474_7_fwd)
   H+ [cytoplasm] + L-tyrosine [extracellular] -> H+ [extracellular] + L-tyrosine [cytoplasm]
   Genes: KLMA_80054

16959. antiport: H+ vs L-tyrosine [e]<=>[c] (r_1474_8_fwd)
   H+ [cytoplasm] + L-tyrosine [extracellular] -> H+ [extracellular] + L-tyrosine [cytoplasm]
   Genes: KLMA_80071

16960. antiport: H+ vs L-tyrosine [e]<=>[c] (r_1474_9_fwd)
   H+ [cytoplasm] + L-tyrosine [extracellular] -> H+ [extracellular] + L-tyrosine [cytoplasm]
   Genes: KLMA_10009

16961. diffusion: L-tyrosine [e]<=>[c] (r_1666_10_fwd)
   L-tyrosine [extracellular] -> L-tyrosine [cytoplasm]
   Genes: KLMA_30276

16962. diffusion: L-tyrosine [e]<=>[c] (r_1666_11_fwd)
   L-tyrosine [extracellular] -> L-tyrosine [cytoplasm]
   Genes: KLMA_20151

16963. diffusion: L-tyrosine [e]<=>[c] (r_1666_12_fwd)
   L-tyrosine [extracellular] -> L-tyrosine [cytoplasm]
   Genes: KLMA_40084

16964. diffusion: L-tyrosine [e]<=>[c] (r_1666_13_fwd)
   L-tyrosine [extracellular] -> L-tyrosine [cytoplasm]
   Genes: KLMA_50139

16965. diffusion: L-tyrosine [e]<=>[c] (r_1666_1_fwd)
   L-tyrosine [extracellular] -> L-tyrosine [cytoplasm]
   Genes: KLMA_10519

16966. diffusion: L-tyrosine [e]<=>[c] (r_1666_2_fwd)
   L-tyrosine [extracellular] -> L-tyrosine [cytoplasm]
   Genes: KLMA_10008

16967. diffusion: L-tyrosine [e]<=>[c] (r_1666_3_fwd)
   L-tyrosine [extracellular] -> L-tyrosine [cytoplasm]
   Genes: KLMA_10010

16968. diffusion: L-tyrosine [e]<=>[c] (r_1666_4_fwd)
   L-tyrosine [extracellular] -> L-tyrosine [cytoplasm]
   Genes: KLMA_40087

16969. diffusion: L-tyrosine [e]<=>[c] (r_1666_5_fwd)
   L-tyrosine [extracellular] -> L-tyrosine [cytoplasm]
   Genes: KLMA_40627

16970. diffusion: L-tyrosine [e]<=>[c] (r_1666_6_fwd)
   L-tyrosine [extracellular] -> L-tyrosine [cytoplasm]
   Genes: KLMA_30001

16971. diffusion: L-tyrosine [e]<=>[c] (r_1666_7_fwd)
   L-tyrosine [extracellular] -> L-tyrosine [cytoplasm]
   Genes: KLMA_50001

16972. diffusion: L-tyrosine [e]<=>[c] (r_1666_8_fwd)
   L-tyrosine [extracellular] -> L-tyrosine [cytoplasm]
   Genes: KLMA_60558

16973. diffusion: L-tyrosine [e]<=>[c] (r_1666_9_fwd)
   L-tyrosine [extracellular] -> L-tyrosine [cytoplasm]
   Genes: KLMA_70001

16974. active diffusion: L-valine [c]=>[e] (r_1274_1)
   ATP [cytoplasm] + H2O [cytoplasm] + L-valine [cytoplasm] -> H+ [cytoplasm] + ADP [cytoplasm] + phosphate [cytoplasm] + L-valine [extracellular]
   Genes: KLMA_20471

16975. active diffusion: L-valine [e]=>[c] (r_1275_1)
   ATP [cytoplasm] + H2O [cytoplasm] + L-valine [extracellular] -> H+ [cytoplasm] + ADP [cytoplasm] + phosphate [cytoplasm] + L-valine [cytoplasm]
   Genes: KLMA_10655

16976. active diffusion: L-valine [c]=>[e] (r_1274_2)
   ATP [cytoplasm] + H2O [cytoplasm] + L-valine [cytoplasm] -> H+ [cytoplasm] + ADP [cytoplasm] + phosphate [cytoplasm] + L-valine [extracellular]
   Genes: KLMA_10655

16977. active diffusion: L-valine [e]=>[c] (r_1275_2)
   ATP [cytoplasm] + H2O [cytoplasm] + L-valine [extracellular] -> H+ [cytoplasm] + ADP [cytoplasm] + phosphate [cytoplasm] + L-valine [cytoplasm]
   Genes: KLMA_40244

16978. active diffusion: L-valine [c]=>[e] (r_1274_3)
   ATP [cytoplasm] + H2O [cytoplasm] + L-valine [cytoplasm] -> H+ [cytoplasm] + ADP [cytoplasm] + phosphate [cytoplasm] + L-valine [extracellular]
   Genes: KLMA_40244

16979. active diffusion: L-valine [e]=>[c] (r_1275_3)
   ATP [cytoplasm] + H2O [cytoplasm] + L-valine [extracellular] -> H+ [cytoplasm] + ADP [cytoplasm] + phosphate [cytoplasm] + L-valine [cytoplasm]
   Genes: KLMA_40245

16980. active diffusion: L-valine [c]=>[e] (r_1274_4)
   ATP [cytoplasm] + H2O [cytoplasm] + L-valine [cytoplasm] -> H+ [cytoplasm] + ADP [cytoplasm] + phosphate [cytoplasm] + L-valine [extracellular]
   Genes: KLMA_40245

16981. active diffusion: L-valine [e]=>[c] (r_1275_4)
   ATP [cytoplasm] + H2O [cytoplasm] + L-valine [extracellular] -> H+ [cytoplasm] + ADP [cytoplasm] + phosphate [cytoplasm] + L-valine [cytoplasm]
   Genes: KLMA_10653

16982. active diffusion: L-valine [c]=>[e] (r_1274_5)
   ATP [cytoplasm] + H2O [cytoplasm] + L-valine [cytoplasm] -> H+ [cytoplasm] + ADP [cytoplasm] + phosphate [cytoplasm] + L-valine [extracellular]
   Genes: KLMA_10653

16983. symport: H+, L-valine [e]=>[c] (r_1379_1)
   H+ [extracellular] + L-valine [extracellular] -> H+ [cytoplasm] + L-valine [cytoplasm]
   Genes: KLMA_50040

16984. antiport: H+ vs L-valine [e]<=>[c] (r_1475_10_rvs)
   L-valine [cytoplasm] + H+ [extracellular] -> H+ [cytoplasm] + L-valine [extracellular]
   Genes: KLMA_30001

16985. symport: H+, L-valine [e]=>[c] (r_1379_10)
   H+ [extracellular] + L-valine [extracellular] -> H+ [cytoplasm] + L-valine [cytoplasm]
   Genes: KLMA_20833

16986. antiport: H+ vs L-valine [e]<=>[c] (r_1475_11_rvs)
   L-valine [cytoplasm] + H+ [extracellular] -> H+ [cytoplasm] + L-valine [extracellular]
   Genes: KLMA_50001

16987. symport: H+, L-valine [e]=>[c] (r_1379_11)
   H+ [extracellular] + L-valine [extracellular] -> H+ [cytoplasm] + L-valine [cytoplasm]
   Genes: KLMA_50637

16988. antiport: H+ vs L-valine [e]<=>[c] (r_1475_12_rvs)
   L-valine [cytoplasm] + H+ [extracellular] -> H+ [cytoplasm] + L-valine [extracellular]
   Genes: KLMA_60558

16989. symport: H+, L-valine [e]=>[c] (r_1379_12)
   H+ [extracellular] + L-valine [extracellular] -> H+ [cytoplasm] + L-valine [cytoplasm]
   Genes: KLMA_10106

16990. antiport: H+ vs L-valine [e]<=>[c] (r_1475_13_rvs)
   L-valine [cytoplasm] + H+ [extracellular] -> H+ [cytoplasm] + L-valine [extracellular]
   Genes: KLMA_70001

16991. symport: H+, L-valine [e]=>[c] (r_1379_13)
   H+ [extracellular] + L-valine [extracellular] -> H+ [cytoplasm] + L-valine [cytoplasm]
   Genes: KLMA_60074

16992. antiport: H+ vs L-valine [e]<=>[c] (r_1475_14_rvs)
   L-valine [cytoplasm] + H+ [extracellular] -> H+ [cytoplasm] + L-valine [extracellular]
   Genes: KLMA_20366

16993. symport: H+, L-valine [e]=>[c] (r_1379_14)
   H+ [extracellular] + L-valine [extracellular] -> H+ [cytoplasm] + L-valine [cytoplasm]
   Genes: KLMA_10394

16994. antiport: H+ vs L-valine [e]<=>[c] (r_1475_15_rvs)
   L-valine [cytoplasm] + H+ [extracellular] -> H+ [cytoplasm] + L-valine [extracellular]
   Genes: KLMA_30073

16995. symport: H+, L-valine [e]=>[c] (r_1379_15)
   H+ [extracellular] + L-valine [extracellular] -> H+ [cytoplasm] + L-valine [cytoplasm]
   Genes: KLMA_10071

16996. antiport: H+ vs L-valine [e]<=>[c] (r_1475_16_rvs)
   L-valine [cytoplasm] + H+ [extracellular] -> H+ [cytoplasm] + L-valine [extracellular]
   Genes: KLMA_50233

16997. symport: H+, L-valine [e]=>[c] (r_1379_16)
   H+ [extracellular] + L-valine [extracellular] -> H+ [cytoplasm] + L-valine [cytoplasm]
   Genes: KLMA_80054

16998. antiport: H+ vs L-valine [e]<=>[c] (r_1475_17_rvs)
   L-valine [cytoplasm] + H+ [extracellular] -> H+ [cytoplasm] + L-valine [extracellular]
   Genes: KLMA_50232

16999. symport: H+, L-valine [e]=>[c] (r_1379_17)
   H+ [extracellular] + L-valine [extracellular] -> H+ [cytoplasm] + L-valine [cytoplasm]
   Genes: KLMA_30509

17000. antiport: H+ vs L-valine [e]<=>[c] (r_1475_18_rvs)
   L-valine [cytoplasm] + H+ [extracellular] -> H+ [cytoplasm] + L-valine [extracellular]
   Genes: KLMA_10532

17001. symport: H+, L-valine [e]=>[c] (r_1379_18)
   H+ [extracellular] + L-valine [extracellular] -> H+ [cytoplasm] + L-valine [cytoplasm]
   Genes: KLMA_10107

17002. antiport: H+ vs L-valine [e]<=>[c] (r_1475_19_rvs)
   L-valine [cytoplasm] + H+ [extracellular] -> H+ [cytoplasm] + L-valine [extracellular]
   Genes: KLMA_40096

17003. symport: H+, L-valine [e]=>[c] (r_1379_19)
   H+ [extracellular] + L-valine [extracellular] -> H+ [cytoplasm] + L-valine [cytoplasm]
   Genes: KLMA_30073

17004. antiport: H+ vs L-valine [e]<=>[c] (r_1475_1_rvs)
   L-valine [cytoplasm] + H+ [extracellular] -> H+ [cytoplasm] + L-valine [extracellular]
   Genes: KLMA_80174

17005. symport: H+, L-valine [e]=>[c] (r_1379_2)
   H+ [extracellular] + L-valine [extracellular] -> H+ [cytoplasm] + L-valine [cytoplasm]
   Genes: KLMA_70214

17006. antiport: H+ vs L-valine [e]<=>[c] (r_1475_20_rvs)
   L-valine [cytoplasm] + H+ [extracellular] -> H+ [cytoplasm] + L-valine [extracellular]
   Genes: KLMA_20544

17007. symport: H+, L-valine [e]=>[c] (r_1379_20)
   H+ [extracellular] + L-valine [extracellular] -> H+ [cytoplasm] + L-valine [cytoplasm]
   Genes: KLMA_80416

17008. antiport: H+ vs L-valine [e]<=>[c] (r_1475_21_rvs)
   L-valine [cytoplasm] + H+ [extracellular] -> H+ [cytoplasm] + L-valine [extracellular]
   Genes: KLMA_20151

17009. symport: H+, L-valine [e]=>[c] (r_1379_21)
   H+ [extracellular] + L-valine [extracellular] -> H+ [cytoplasm] + L-valine [cytoplasm]
   Genes: KLMA_30017

17010. antiport: H+ vs L-valine [e]<=>[c] (r_1475_22_rvs)
   L-valine [cytoplasm] + H+ [extracellular] -> H+ [cytoplasm] + L-valine [extracellular]
   Genes: KLMA_40084

17011. symport: H+, L-valine [e]=>[c] (r_1379_22)
   H+ [extracellular] + L-valine [extracellular] -> H+ [cytoplasm] + L-valine [cytoplasm]
   Genes: KLMA_60221

17012. antiport: H+ vs L-valine [e]<=>[c] (r_1475_23_rvs)
   L-valine [cytoplasm] + H+ [extracellular] -> H+ [cytoplasm] + L-valine [extracellular]
   Genes: KLMA_50139

17013. symport: H+, L-valine [e]=>[c] (r_1379_23)
   H+ [extracellular] + L-valine [extracellular] -> H+ [cytoplasm] + L-valine [cytoplasm]
   Genes: KLMA_50232

17014. antiport: H+ vs L-valine [e]<=>[c] (r_1475_2_rvs)
   L-valine [cytoplasm] + H+ [extracellular] -> H+ [cytoplasm] + L-valine [extracellular]
   Genes: KLMA_40123

17015. symport: H+, L-valine [e]=>[c] (r_1379_24)
   H+ [extracellular] + L-valine [extracellular] -> H+ [cytoplasm] + L-valine [cytoplasm]
   Genes: KLMA_30352

17016. antiport: H+ vs L-valine [e]<=>[c] (r_1475_3_rvs)
   L-valine [cytoplasm] + H+ [extracellular] -> H+ [cytoplasm] + L-valine [extracellular]
   Genes: KLMA_60074

17017. symport: H+, L-valine [e]=>[c] (r_1379_25)
   H+ [extracellular] + L-valine [extracellular] -> H+ [cytoplasm] + L-valine [cytoplasm]
   Genes: KLMA_50507

17018. antiport: H+ vs L-valine [e]<=>[c] (r_1475_4_rvs)
   L-valine [cytoplasm] + H+ [extracellular] -> H+ [cytoplasm] + L-valine [extracellular]
   Genes: KLMA_10789

17019. symport: H+, L-valine [e]=>[c] (r_1379_26)
   H+ [extracellular] + L-valine [extracellular] -> H+ [cytoplasm] + L-valine [cytoplasm]
   Genes: KLMA_10532

17020. antiport: H+ vs L-valine [e]<=>[c] (r_1475_5_rvs)
   L-valine [cytoplasm] + H+ [extracellular] -> H+ [cytoplasm] + L-valine [extracellular]
   Genes: KLMA_10394

17021. symport: H+, L-valine [e]=>[c] (r_1379_27)
   H+ [extracellular] + L-valine [extracellular] -> H+ [cytoplasm] + L-valine [cytoplasm]
   Genes: KLMA_10386

17022. antiport: H+ vs L-valine [e]<=>[c] (r_1475_6_rvs)
   L-valine [cytoplasm] + H+ [extracellular] -> H+ [cytoplasm] + L-valine [extracellular]
   Genes: KLMA_10071

17023. symport: H+, L-valine [e]=>[c] (r_1379_28)
   H+ [extracellular] + L-valine [extracellular] -> H+ [cytoplasm] + L-valine [cytoplasm]
   Genes: KLMA_70384

17024. antiport: H+ vs L-valine [e]<=>[c] (r_1475_7_rvs)
   L-valine [cytoplasm] + H+ [extracellular] -> H+ [cytoplasm] + L-valine [extracellular]
   Genes: KLMA_80054

17025. symport: H+, L-valine [e]=>[c] (r_1379_29)
   H+ [extracellular] + L-valine [extracellular] -> H+ [cytoplasm] + L-valine [cytoplasm]
   Genes: KLMA_80006

17026. antiport: H+ vs L-valine [e]<=>[c] (r_1475_8_rvs)
   L-valine [cytoplasm] + H+ [extracellular] -> H+ [cytoplasm] + L-valine [extracellular]
   Genes: KLMA_80071

17027. symport: H+, L-valine [e]=>[c] (r_1379_3)
   H+ [extracellular] + L-valine [extracellular] -> H+ [cytoplasm] + L-valine [cytoplasm]
   Genes: KLMA_10102

17028. antiport: H+ vs L-valine [e]<=>[c] (r_1475_9_rvs)
   L-valine [cytoplasm] + H+ [extracellular] -> H+ [cytoplasm] + L-valine [extracellular]
   Genes: KLMA_10009

17029. symport: H+, L-valine [e]=>[c] (r_1379_30)
   H+ [extracellular] + L-valine [extracellular] -> H+ [cytoplasm] + L-valine [cytoplasm]
   Genes: KLMA_80007

17030. diffusion: L-valine [e]<=>[c] (r_1667_rvs)
   L-valine [cytoplasm] -> L-valine [extracellular]
   Genes: KLMA_10311

17031. symport: H+, L-valine [e]=>[c] (r_1379_31)
   H+ [extracellular] + L-valine [extracellular] -> H+ [cytoplasm] + L-valine [cytoplasm]
   Genes: KLMA_60557

17032. symport: H+, L-valine [e]=>[c] (r_1379_4)
   H+ [extracellular] + L-valine [extracellular] -> H+ [cytoplasm] + L-valine [cytoplasm]
   Genes: KLMA_70424

17033. symport: H+, L-valine [e]=>[c] (r_1379_5)
   H+ [extracellular] + L-valine [extracellular] -> H+ [cytoplasm] + L-valine [cytoplasm]
   Genes: KLMA_80233

17034. symport: H+, L-valine [e]=>[c] (r_1379_6)
   H+ [extracellular] + L-valine [extracellular] -> H+ [cytoplasm] + L-valine [cytoplasm]
   Genes: KLMA_70152